Arginine and proline metabolism - Clostridium botulinum A3 Loch Maree
KEGG pathway cbl00330
Organism: Clostridium botulinum A3 Loch Maree (Prokaryotes > Bacteria > Clostridia > Clostridium)
Genes are placed on KEGG's reference pathway by orthology. The organism may not use every step.
Class: Metabolism > Amino acid metabolism

GABA biosynthesis, eukaryotes, putrescine => GABA (module M00135, complete in this genome)
1. Putrescine => N-Acetylputrescine. Reaction R01156. No gene is listed for this step.
2. N-Acetylputrescine => N4-Acetylaminobutanal. N-Acetylputrescine + H2O + Oxygen <=> N4-Acetylaminobutanal + Ammonia + Hydrogen peroxide (R04025, EC 1.4.3.4). Catalysed by monoamine oxidase: CLK_0635.
3. N4-Acetylaminobutanal => 4-Acetamidobutanoate. N4-Acetylaminobutanal + NAD+ + H2O <=> 4-Acetamidobutanoate + NADH + H+ (R05050, EC 1.2.1.3). Catalysed by aldehyde dehydrogenase (NAD+): CLK_0542.
4. 4-Acetamidobutanoate => 4-Aminobutanoate. Reaction R01987. No gene is listed for this step.

Polyamine biosynthesis, arginine => agmatine => putrescine => spermidine (module M00133, partly present)
1. L-Arginine => Agmatine. L-Arginine <=> Agmatine + CO2 (R00566, EC 4.1.1.19). Catalysed by arginine decarboxylase: CLK_2511.
2. Agmatine => Putrescine. Reaction R01157. No gene is listed for this step.
3. New starting compound: S-Adenosyl-L-methionine => S-Adenosylmethioninamine. S-Adenosyl-L-methionine + H+ <=> S-Adenosylmethioninamine + CO2 (R00178, EC 4.1.1.50). Catalysed by S-adenosylmethionine decarboxylase: speD (CLK_2779).
4. S-Adenosylmethioninamine + Putrescine => Spermidine. Reaction R01920. No gene is listed for this step.

Further reactions
(S)-1-Pyrroline-5-carboxylate <=> L-Proline. L-Proline + NADP+ <=> (S)-1-Pyrroline-5-carboxylate + NADPH + H+ (R01251, EC 1.5.1.2). Catalysed by pyrroline-5-carboxylate reductase: proC (CLK_2580).
(S)-1-Pyrroline-5-carboxylate <=> L-Proline. L-Proline + NAD+ <=> (S)-1-Pyrroline-5-carboxylate + NADH + H+ (R01248, EC 1.5.1.2). Catalysed by pyrroline-5-carboxylate reductase: proC.
Agmatine => N-Carbamoylputrescine. Agmatine + H2O <=> N-Carbamoylputrescine + Ammonia (R01416, EC 3.5.3.12). Catalysed by agmatine deiminase: CLK_0321.
4-Aminobutyraldehyde => 4-Aminobutanoate. 4-Aminobutyraldehyde + NADP+ + H2O <=> 4-Aminobutanoate + NADPH + H+ (R01986, EC 1.2.1.3). Catalysed by aldehyde dehydrogenase (NAD+): CLK_0542.
4-Aminobutyraldehyde => 4-Aminobutanoate. 4-Aminobutyraldehyde + NAD+ + H2O <=> 4-Aminobutanoate + NADH + H+ (R02549, EC 1.2.1.3). Catalysed by aldehyde dehydrogenase (NAD+): CLK_0542.
Putrescine => N-Acetylputrescine. Acetyl-CoA + Putrescine <=> CoA + N-Acetylputrescine (R01154, EC 2.3.1.57). Catalysed by diamine N-acetyltransferase: CLK_0609, bltD (CLK_1390).
Creatinine <=> Creatine. Creatinine + H2O <=> Creatine (R01884, EC 3.5.2.10). Catalysed by creatinine amidohydrolase: CLK_2846.
L-1-Pyrroline-3-hydroxy-5-carboxylate => Hydroxyproline. Hydroxyproline + NAD+ <=> L-1-Pyrroline-3-hydroxy-5-carboxylate + NADH + H+ (R03291, EC 1.5.1.2). Catalysed by pyrroline-5-carboxylate reductase: proC.
Hydroxyproline => (S)-1-Pyrroline-5-carboxylate. Hydroxyproline <=> (S)-1-Pyrroline-5-carboxylate + H2O (R11819, EC 4.2.1.172). Catalysed by trans-4-hydroxy-L-proline dehydratase: CLK_2581.
L-1-Pyrroline-3-hydroxy-5-carboxylate => Hydroxyproline. Hydroxyproline + NADP+ <=> L-1-Pyrroline-3-hydroxy-5-carboxylate + NADPH + H+ (R03293, EC 1.5.1.2). Catalysed by pyrroline-5-carboxylate reductase: proC.
L-erythro-4-Hydroxyglutamate => (4R)-4-Hydroxy-2-oxoglutarate. L-erythro-4-Hydroxyglutamate + 2-Oxoglutarate <=> (4R)-4-Hydroxy-2-oxoglutarate + L-Glutamate (R05052, EC 2.6.1.1). Catalysed by aspartate aminotransferase: aspB (CLK_1185), aspB (CLK_1774); aspartate aminotransferase: CLK_0457.
L-Proline <=> D-Proline (R01255, EC 5.1.1.4). Catalysed by proline racemase: prdF (CLK_1855).
D-Proline => 5-Aminopentanoate. 5-Aminopentanoate <=> D-Proline (R02825, EC 1.21.4.1). Catalysed by D-proline reductase (dithiol) PrdA: prdA (CLK_1843), prdA (CLK_1861), CLK_3050; D-proline reductase (dithiol) PrdB: prdB (CLK_1840), CLK_1858, prdB-2 (CLK_3048).
L-Ornithine <=> L-Proline. L-Ornithine <=> L-Proline + Ammonia (R00671, EC 4.3.1.12). Catalysed by ornithine cyclodeaminase: CLK_0333.
Peptide => L-Proline. Peptide + H2O <=> L-Proline + Peptide (R00135, EC 3.4.11.5). Catalysed by proline iminopeptidase: CLK_1485, CLK_1546.

Other genes on the map
CLK_1851: conserved hypothetical protein [K28013; EC 4.3.1.12]
CLK_1852: conserved hypothetical protein [K28013; EC 4.3.1.12]
CLK_2588: conserved hypothetical protein [K28013; EC 4.3.1.12]
CLK_2589: conserved hypothetical protein [K28013; EC 4.3.1.12]

Modules complete in this genome
GABA biosynthesis, eukaryotes, putrescine => GABA (M00135)
